Terpenoid backbone biosynthesis in Escherichia coli DEC10A
Subsystem of AGORA2 Escherichia coli DEC10A, a genome-scale metabolic model of Escherichia coli DEC10A, version 2.01. It holds 20 reactions and 16 genes.

- Glyceraldehyde 3-phosphate + H+ + Pyruvate → CO2 + 1-deoxy-D-xylulose 5-phosphate in the cytosol. 1-deoxy-D-xylulose 5-phosphate synthase (EC 4.1.3.37), encoded by 868180.3.527.peg.
- 1-deoxy-D-xylulose 5-phosphate + H+ + NADPH ⇌ 2-C-methyl-D-erythritol 4-phosphate + NADP+ in the cytosol. 1-deoxy-D-xylulose reductoisomerase, reversible (EC 1.1.1.267), encoded by BD17_RS01565 or WP_000811923.1.
- 2-C-methyl-D-erythritol 4-phosphate + CTP + H+ → 4-(cytidine 5-diphospho)-2-C-methyl-D-erythritol + Diphosphate in the cytosol. 2-C-methyl-D-erythritol 4-phosphate cytidylyltransferase (EC 2.7.7.60), encoded by BD17_RS18220 or WP_000246138.1.
- 4-(cytidine 5-diphospho)-2-C-methyl-D-erythritol + ATP → 2-phospho-4-(cytidine 5-diphospho)-2-C-methyl-D-erythritol + ADP + H+ in the cytosol. 4-(cytidine 5-diphospho)-2-C-methyl-D-erythritol kinase (EC 2.7.1.148), encoded by BD17_RS08920.
- 2-phospho-4-(cytidine 5-diphospho)-2-C-methyl-D-erythritol → 2-C-methyl-D-erythritol 2,4-cyclodiphosphate + CMP in the cytosol. 2-C-methyl-D-erythritol 2,4-cyclodiphosphate synthase (EC 4.6.1.12), encoded by BD17_RS18215 or WP_001219242.1.
- 2-C-methyl-D-erythritol 2,4-cyclodiphosphate + NADH → 1-hydroxy-2-methyl-2-(E)-butenyl 4-diphosphate + H2O + NAD+ in the cytosol. 2C-methyl-D-erythritol 2,4 cyclodiphosphate dehydratase (EC 1.17.7.1), encoded by BD17_RS16865.
- 1-hydroxy-2-methyl-2-(E)-butenyl 4-diphosphate + H+ + NADH → Dimethylallyl diphosphate + H2O + NAD+ in the cytosol. 1-hydroxy-2-methyl-2-(E)-butenyl 4-diphosphate reductase (dmpp) (EC 1.17.1.2), encoded by BD17_RS00810 or WP_001166395.1.
- Aspulvinone E + 2 Dimethylallyl diphosphate ⇌ Aspulvinone H + 2 Diphosphate in the cytosol. Dimethylallyl-diphosphate:aspulvinone-E dimethylallyltransferase, encoded by BD17_RS25680.
- 1-hydroxy-2-methyl-2-(E)-butenyl 4-diphosphate + H+ + NADPH ⇌ Dimethylallyl diphosphate + H2O + NADP+ in the cytosol. 4-hydroxy-3-methylbut-2-enyl diphosphate reductase (NADP), reversible (EC 1.17.1.2), encoded by WP_001166395.1 or BD17_RS00810.
- Dimethylallyl diphosphate + Leachianone G ⇌ Diphosphate + Sophoraflavanone G in the cytosol. dimethylallyl-diphosphate:leachianone-G 2-dimethylallyltransferase, encoded by BD17_RS26675.
- Dimethylallyl diphosphate + Naringenin ⇌ Flavaprenin + Diphosphate in the cytosol. dimethylallyl-diphosphate:naringenin 8-dimethylallyltransferase, encoded by BD17_RS23125.
- 1-hydroxy-2-methyl-2-(E)-butenyl 4-diphosphate + H+ + NADH → H2O + Isopentenyl diphosphate + NAD+ in the cytosol. 1-hydroxy-2-methyl-2-(E)-butenyl 4-diphosphate reductase (ipdp) (EC 1.17.1.2), encoded by BD17_RS00810 or WP_001166395.1.
- 2-trans,6-trans,10-trans-geranylgeranyl diphosphate(3-) + Isopentenyl diphosphate → all-trans-Pentaprenyl diphosphate + Diphosphate in the cytosol. geranylgeranyltranstransferase (EC 2.5.1.81), encoded by BD17_RS20755.
- Isopentenyl diphosphate + all-trans-Pentaprenyl diphosphate → all-trans-Hexaprenyl diphosphate + Diphosphate in the cytosol. trans-pentaprenyltranstransferase (EC 2.5.1.90), encoded by BD17_RS20755.
- all-trans-Hexaprenyl diphosphate + Isopentenyl diphosphate → all-trans-Heptaprenyl diphosphate + Diphosphate in the cytosol. trans-hexaprenyltranstransferase (EC 2.5.1.30), encoded by BD17_RS20755.
- all-trans-Heptaprenyl diphosphate + Isopentenyl diphosphate → all-trans-Octaprenyl diphosphate + Diphosphate in the cytosol. all-trans-Heptaprenyltransferase (EC 2.5.1.90), encoded by BD17_RS20755.
- Farnesyl diphosphate + 4 Isopentenyl diphosphate → all-trans-Heptaprenyl diphosphate + 4 Diphosphate in the cytosol. prenyl transferase (EC 2.5.1.30), no gene assigned.
- 1-hydroxy-2-methyl-2-(E)-butenyl 4-diphosphate + H+ + NADPH → H2O + Isopentenyl diphosphate + NADP+ in the cytosol. isopentenyl-diphosphateNAD(P)+ oxidoreductase (EC 1.17.1.2), encoded by WP_001166395.1 or BD17_RS00810.
- H2O + O2 + Prenyl-L-cysteine → L-cysteine + Hydrogen peroxide + Prenal in the cytosol. S-prenyl-L-cysteine:oxygen oxidoreductase, encoded by WP_001295196.1.
- 4-hydroxybenzoate + all-trans-Nonaprenyl diphosphate; solanesyl diphosphate ⇌ Nonaprenyl-4-hydroxybenzoate + Diphosphate in the cytosol. solanesyl-diphosphate:4-hydroxybenzoate nonaprenyltransferase, encoded by BD17_RS25680.

Genes: BD17_RS08920, BD17_RS25680, BD17_RS00810, WP_001166395.1, BD17_RS01565, WP_000811923.1, 868180.3.527.peg, BD17_RS20755, BD17_RS26675, BD17_RS16865, BD17_RS18215, WP_001219242.1, BD17_RS18220, WP_000246138.1, BD17_RS23125, WP_001295196.1